Genome-scale metabolic model for hepatocytes, iHepatocytes2322 (SysBioChalmers/EnzymeConstrained_humanModels): Vitamin B6 metabolism
Organism: an organism or community that the file does not name
11 reactions and 6 genes.

1. HMR_4064, EC 3.1.3.74
   H2O + pyridoxal-phosphate => Pi + pyridoxal  (cytosol)
   Genes: SH3BP1 or PHOSPHO2 or PDXP

2. HMR_4065, EC 2.7.1.35
   ATP + pyridoxal => ADP + pyridoxal-phosphate  (cytosol)
   Genes: PDXK

3. HMR_4071, EC 1.1.3.12, 1.4.3.5
   H2O2 + pyridoxal <=> O2 + pyridoxine  (cytosol)
   Genes: PNPO

4. HMR_4066, EC 2.7.1.35
   ATP + pyridoxine => ADP + pyridoxine-phosphate  (cytosol)
   Genes: PDXK

5. HMR_4067, EC 1.4.3.5
   O2 + pyridoxine-phosphate => H2O2 + pyridoxal-phosphate  (cytosol)
   Genes: PNPO

6. HMR_8725, EC 3.1.3.74
   H2O + pyridoxine-phosphate => Pi + pyridoxine  (cytosol)
   Genes: PHOSPHO2 or PDXP

7. HMR_8102, EC 1.2.3.1
   H2O + O2 + pyridoxal => 4-pyridoxate + H2O2  (cytosol)
   Genes: AOX1

8. HMR_4068, EC 2.7.1.35
   ATP + pyridoxamine => ADP + pyridoxamine-phosphate  (cytosol)
   Genes: PDXK

9. HMR_4069, EC 1.4.3.5
   H2O + O2 + pyridoxamine-phosphate => H2O2 + NH3 + pyridoxal-phosphate  (cytosol)
   Genes: PNPO

10. HMR_8724, EC 3.1.3.74
   H2O + pyridoxamine-phosphate => Pi + pyridoxamine  (cytosol)
   Genes: PHOSPHO2 or PDXP

11. HMR_4070, EC 1.4.3.5
   H2O + O2 + pyridoxamine => H2O2 + NH3 + pyridoxal  (cytosol)
   Genes: PNPO